A KEGG organism pathway
Organism: Salmonella enterica subsp. enterica serovar Heidelberg CFSAN002069 (Prokaryotes > Bacteria > Enterobacteria > Salmonella)
Derived from the reference map by orthology, which does not show that the pathway is active here.
Only part of this genome's gene assignments is listed here.

[Interactions and regulation (reference wiring, genes placed by orthology)]
- CFSAN002069_18180 [luxS] is linked to R-THMF (relation type not given).

[Genes]
- ribA (CFSAN002069_00400): GTP cyclohydrolase II [K01497; EC 3.5.4.25]
- CFSAN002069_02275: phospho-2-dehydro-3-deoxyheptonate aldolase [K01626; EC 2.5.1.54]
- CFSAN002069_05040: phospho-2-dehydro-3-deoxyheptonate aldolase [K01626; EC 2.5.1.54]
- CFSAN002069_18695: phospho-2-dehydro-3-deoxyheptonate aldolase [K01626; EC 2.5.1.54]
- CFSAN002069_00335: anthranilate synthase subunit I [K01657; EC 4.1.3.27]
- CFSAN002069_22745: long-chain fatty acid--CoA ligase [K01897; EC 6.2.1.3]
- livG (CFSAN002069_14380): amino acid ABC transporter ATP-binding protein [K01995]
- livF (CFSAN002069_14385): amino acid ABC transporter ATP-binding protein [K01996]
- CFSAN002069_14370: branched-chain amino acid transporter permease subunit LivH [K01997]
- livM (CFSAN002069_14375): leucine/isoleucine/valine transporter permease subunit [K01998]
- CFSAN002069_14355: amino acid ABC transporter substrate-binding protein [K01999]
- CFSAN002069_14365: amino acid ABC transporter substrate-binding protein [K01999]
- CFSAN002069_02720: peptide ABC transporter ATP-binding protein [K02031]
- CFSAN002069_02715: peptide ABC transporter ATP-binding protein [K02032]
- CFSAN002069_02730: peptide ABC transporter permease [K02033]
- CFSAN002069_02725: peptide ABC transporter permease [K02034]
- CFSAN002069_02735: nickel ABC transporter substrate-binding protein [K02035]
- secA (CFSAN002069_08545): preprotein translocase subunit SecA [K03070; EC 7.4.2.8]
- secE (CFSAN002069_11370): preprotein translocase subunit SecE [K03073]
- secG (CFSAN002069_15710): preprotein translocase subunit SecG [K03075]
- secY (CFSAN002069_15070): preprotein translocase subunit SecY [K03076]
- CFSAN002069_18660: signal recognition particle protein Srp54 [K03106; EC 3.6.5.4]
- yajC (CFSAN002069_06805): preprotein translocase subunit YajC [K03210]
- hfq (CFSAN002069_10280): host factor-I protein [K03666]
- CFSAN002069_18180: S-ribosylhomocysteinase [K07173; EC 4.4.1.21]
- CFSAN002069_16250: sensor protein QseC [K07645; EC 2.7.13.3]
- CFSAN002069_18945: sensory histidine kinase [K07711; EC 2.7.13.3]
- rcsA (CFSAN002069_21925): LuxR family transcriptional regulator, capsular biosynthesis positive transcription factor [K07781]
- CFSAN002069_11680: aldolase [K08321; EC 2.3.1.245]
- CFSAN002069_10895: transcriptional regulator [K09823]
- CFSAN002069_01010: membrane protein [K09936]
- CFSAN002069_14435: membrane protein [K09936]
- CFSAN002069_11685: autoinducer [K10555]
- CFSAN002069_11695: ABC transporter permease [K10556]
- CFSAN002069_11690: histidine kinase [K10557]
- CFSAN002069_11700: sugar ABC transporter [K10558]
- CFSAN002069_00235: peptide ABC transporter ATP-binding protein [K10823]
- CFSAN002069_11710: autoinducer kinase [K11216; EC 2.7.1.189]
- CFSAN002069_11675: autoinducer-2 (AI-2) modifying protein LsrG [K11530; EC 5.3.1.32]
- ribD (CFSAN002069_06755): diaminohydroxyphosphoribosylaminopyrimidine deaminase [K11752; EC 3.5.4.26, 1.1.1.193]
- CFSAN002069_00445: RNase II stability modulator [K14051; EC 3.1.4.52]
- CFSAN002069_00215: peptide ABC transporter substrate-binding protein [K15580]
- CFSAN002069_00560: peptide ABC transporter substrate-binding protein [K15580]
- oppB (CFSAN002069_00220): peptide ABC transporter permease [K15581]
- CFSAN002069_00225: peptide ABC transporter permease [K15582]
- oppD (CFSAN002069_00230): peptide ABC transporter ATP-binding protein [K15583]
- CFSAN002069_07095: multidrug transporter [K18139]
- CFSAN002069_20055: amino acid transporter [K20265]

Name of this pathway: Quorum sensing - Salmonella enterica subsp. enterica serovar Heidelberg CFSAN002069
KEGG pathway senh02024
Class: Cellular Processes > Cellular community - prokaryotes
